Pathway: Metabolic pathways - Achromobacter mucicolens (part 2 of 6)
KEGG pathway amui01100
Organism: Achromobacter mucicolens (Prokaryotes > Bacteria > Betaproteobacteria > Achromobacter)
The steps and any description are KEGG's general ones. This genome's genes are matched to them by orthology.
Only part of this genome's gene assignments is listed here.

[Ubiquinone biosynthesis, prokaryotes, chorismate (+ polyprenyl-PP) => ubiquinol (module M00117, complete in this genome)]
Step 8: 5-Methoxy-2-methyl-3-(all-trans-polyprenyl)benzene-1,4-diol <=> 3-Demethylubiquinol. 5-Methoxy-2-methyl-3-(all-trans-polyprenyl)benzene-1,4-diol + Reduced acceptor + Oxygen <=> 3-Demethylubiquinol + Acceptor + H2O (R12067, EC 1.14.99.60). Catalysed by 3-demethoxyubiquinol 3-hydroxylase: coq7 (PE062_19815).
Step 9: 3-Demethylubiquinol <=> Ubiquinol. S-Adenosyl-L-methionine + 3-Demethylubiquinol <=> S-Adenosyl-L-homocysteine + Ubiquinol (R12657, EC 2.1.1.64). Catalysed by 2-polyprenyl-6-hydroxyphenyl methylase / 3-demethylubiquinone-9 3-methyltransferase: ubiG.

[Pimeloyl-ACP biosynthesis, BioC-BioH pathway, malonyl-ACP => pimeloyl-ACP (module M00572, complete in this genome)]
Step 1: Malonyl-[acyl-carrier protein] <=> Malonyl-[acp] methyl ester. Reaction R09543.
Step 2: Malonyl-[acp] methyl ester <=> 3-Ketoglutaryl-[acp] methyl ester. Malonyl-[acp] methyl ester + Malonyl-[acyl-carrier protein] <=> 3-Ketoglutaryl-[acp] methyl ester + CO2 + Acyl-carrier protein (R10115, EC 2.3.1.41). Catalysed by 3-oxoacyl-[acyl-carrier-protein] synthase I: PE062_06180.
Step 3: 3-Ketoglutaryl-[acp] methyl ester <=> 3-Hydroxyglutaryl-[acp] methyl ester. 3-Ketoglutaryl-[acp] methyl ester + NADPH + H+ <=> 3-Hydroxyglutaryl-[acp] methyl ester + NADP+ (R10116, EC 1.1.1.100). Catalysed by 3-oxoacyl-[acyl-carrier protein] reductase: PE062_00785, PE062_05020, PE062_06650, PE062_06820, PE062_16395.
Step 4: 3-Hydroxyglutaryl-[acp] methyl ester <=> Enoylglutaryl-[acp] methyl ester. 3-Hydroxyglutaryl-[acp] methyl ester <=> Enoylglutaryl-[acp] methyl ester + H2O (R10117, EC 4.2.1.59). Catalysed by 3-hydroxyacyl-[acyl-carrier-protein] dehydratase: fabZ.
Step 5: Enoylglutaryl-[acp] methyl ester <=> Glutaryl-[acp] methyl ester. Enoylglutaryl-[acp] methyl ester + NADPH + H+ <=> Glutaryl-[acp] methyl ester + NADP+ (R10118, EC 1.3.1.10). Catalysed by enoyl-[acyl-carrier protein] reductase I: fabI.
Step 6: Glutaryl-[acp] methyl ester <=> 3-Ketopimeloyl-[acp] methyl ester. Glutaryl-[acp] methyl ester + Malonyl-[acyl-carrier protein] <=> 3-Ketopimeloyl-[acp] methyl ester + CO2 + Acyl-carrier protein (R10119, EC 2.3.1.41). Catalysed by 3-oxoacyl-[acyl-carrier-protein] synthase I: PE062_06180.
Step 7: 3-Ketopimeloyl-[acp] methyl ester <=> 3-Hydroxypimeloyl-[acp] methyl ester. 3-Ketopimeloyl-[acp] methyl ester + NADPH + H+ <=> 3-Hydroxypimeloyl-[acp] methyl ester + NADP+ (R10120, EC 1.1.1.100). Catalysed by 3-oxoacyl-[acyl-carrier protein] reductase: PE062_00785, PE062_05020, PE062_06650, PE062_06820, PE062_16395.
Step 8: 3-Hydroxypimeloyl-[acp] methyl ester <=> Enoylpimeloyl-[acp] methyl ester. 3-Hydroxypimeloyl-[acp] methyl ester <=> Enoylpimeloyl-[acp] methyl ester + H2O (R10121, EC 4.2.1.59). Catalysed by 3-hydroxyacyl-[acyl-carrier-protein] dehydratase: fabZ.
Step 9: Enoylpimeloyl-[acp] methyl ester <=> Pimeloyl-[acyl-carrier protein] methyl ester. Enoylpimeloyl-[acp] methyl ester + NADPH + H+ <=> Pimeloyl-[acyl-carrier protein] methyl ester + NADP+ (R10122, EC 1.3.1.10). Catalysed by enoyl-[acyl-carrier protein] reductase I: fabI.
Step 10: Pimeloyl-[acyl-carrier protein] methyl ester <=> Pimeloyl-[acyl-carrier protein]. Reaction R09725.

[Siroheme biosynthesis, glutamyl-tRNA => siroheme (module M00846, complete in this genome)]
Step 1: L-Glutamyl-tRNA(Glu) <=> (S)-4-Amino-5-oxopentanoate. Reaction R04109 (hemA), as in step 2 of module M00121.
Step 2: (S)-4-Amino-5-oxopentanoate <=> 5-Aminolevulinate. Reaction R02272 (hemL), as in step 3 of module M00121.
Step 3: 5-Aminolevulinate <=> Porphobilinogen. Reaction R00036 (hemB), as in step 4 of module M00121.
Step 4: Porphobilinogen <=> Hydroxymethylbilane. Reaction R00084 (hemC), as in step 5 of module M00121.
Step 5: Hydroxymethylbilane <=> Uroporphyrinogen III. Reaction R03165 (PE062_04480), as in step 6 of module M00121.
Step 6: Uroporphyrinogen III <=> Precorrin 2. 2 S-Adenosyl-L-methionine + Uroporphyrinogen III <=> 2 S-Adenosyl-L-homocysteine + Precorrin 2 (R03194, EC 2.1.1.107). Catalysed by uroporphyrin-III C-methyltransferase / precorrin-2 dehydrogenase / sirohydrochlorin ferrochelatase: cysG (PE062_17195); uroporphyrin-III C-methyltransferase: cobA (PE062_12035).
Step 7: Precorrin 2 <=> Sirohydrochlorin. Precorrin 2 + NAD+ <=> Sirohydrochlorin + NADH + H+ (R03947, EC 1.3.1.76). Catalysed by uroporphyrin-III C-methyltransferase / precorrin-2 dehydrogenase / sirohydrochlorin ferrochelatase: cysG.
Step 8: Sirohydrochlorin <=> Siroheme. Siroheme + 2 H+ <=> Fe2+ + Sirohydrochlorin (R02864, EC 4.99.1.4). Catalysed by uroporphyrin-III C-methyltransferase / precorrin-2 dehydrogenase / sirohydrochlorin ferrochelatase: cysG.

[PreQ1 biosynthesis, GTP => 7-Aminomethyl-7-deazaguanine (module M00988, complete in this genome)]
Step 1: GTP <=> Formamidopyrimidine nucleoside triphosphate. GTP + H2O <=> Formamidopyrimidine nucleoside triphosphate (R00428, EC 3.5.4.16). Catalysed by GTP cyclohydrolase IA: folE (PE062_08115); GTP cyclohydrolase IB: folE2 (PE062_04255).
Step 2: Formamidopyrimidine nucleoside triphosphate <=> 2,5-Diaminopyrimidine nucleoside triphosphate. Formamidopyrimidine nucleoside triphosphate + H2O <=> 2,5-Diaminopyrimidine nucleoside triphosphate + Formate (R05046, EC 3.5.4.16). Catalysed by GTP cyclohydrolase IA: folE; GTP cyclohydrolase IB: folE2.
Step 3: 2,5-Diaminopyrimidine nucleoside triphosphate <=> 2,5-Diamino-6-(5'-triphosphoryl-3',4'-trihydroxy-2'-oxopentyl)-amino-4-oxopyrimidine (R05048, EC 3.5.4.16). Catalysed by GTP cyclohydrolase IA: folE; GTP cyclohydrolase IB: folE2.
Step 4: 2,5-Diamino-6-(5'-triphosphoryl-3',4'-trihydroxy-2'-oxopentyl)-amino-4-oxopyrimidine <=> 7,8-Dihydroneopterin 3'-triphosphate. 7,8-Dihydroneopterin 3'-triphosphate + H2O <=> 2,5-Diamino-6-(5'-triphosphoryl-3',4'-trihydroxy-2'-oxopentyl)-amino-4-oxopyrimidine (R04639, EC 3.5.4.16). Catalysed by GTP cyclohydrolase IA: folE; GTP cyclohydrolase IB: folE2.
Step 5: 7,8-Dihydroneopterin 3'-triphosphate <=> 6-Carboxy-5,6,7,8-tetrahydropterin. 7,8-Dihydroneopterin 3'-triphosphate + H2O <=> 6-Carboxy-5,6,7,8-tetrahydropterin + Acetaldehyde + Triphosphate (R09959, EC 4.1.2.50). Catalysed by 6-pyruvoyltetrahydropterin/6-carboxytetrahydropterin synthase: queD (PE062_08600).
Step 6: 6-Carboxy-5,6,7,8-tetrahydropterin <=> 7-Carboxy-7-carbaguanine. 6-Carboxy-5,6,7,8-tetrahydropterin <=> 7-Carboxy-7-carbaguanine + Ammonia (R10002, EC 4.3.99.3). Catalysed by 7-carboxy-7-deazaguanine synthase: queE (PE062_08605).
Step 7: 7-Carboxy-7-carbaguanine <=> 7-Cyano-7-carbaguanine. 2 ATP + Ammonia + 7-Carboxy-7-carbaguanine <=> 2 AMP + 2 Diphosphate + 7-Cyano-7-carbaguanine (R09978, EC 6.3.4.20). Catalysed by 7-cyano-7-deazaguanine synthase: queC (PE062_21405).
Step 8: 7-Cyano-7-carbaguanine <=> 7-Aminomethyl-7-carbaguanine. 7-Aminomethyl-7-carbaguanine + 2 NADP+ <=> 7-Cyano-7-carbaguanine + 2 NADPH + 2 H+ (R07605, EC 1.7.1.13). Catalysed by 7-cyano-7-deazaguanine reductase: queF (PE062_13945).

[Leucine degradation, leucine => acetoacetate + acetyl-CoA (module M00036, complete in this genome)]
Step 1: L-Leucine <=> 4-Methyl-2-oxopentanoate. L-Leucine + 2-Oxoglutarate <=> 4-Methyl-2-oxopentanoate + L-Glutamate (R01090, EC 2.6.1.42). Catalysed by branched-chain amino acid aminotransferase: PE062_01550, PE062_02815.
Step 2: 4-Methyl-2-oxopentanoate + Enzyme N6-(lipoyl)lysine => [Dihydrolipoyllysine-residue (2-methylpropanoyl)transferase] S-(3-methylbutanoyl)dihydrolipoyllysine. 4-Methyl-2-oxopentanoate + Thiamin diphosphate <=> 3-Methyl-1-hydroxybutyl-ThPP + CO2 (R07601, EC 1.2.4.4). Catalysed by 2-oxoisovalerate dehydrogenase E1 component subunit beta: PE062_06950. Then: 3-Methyl-1-hydroxybutyl-ThPP + Enzyme N6-(lipoyl)lysine <=> [Dihydrolipoyllysine-residue (2-methylpropanoyl)transferase] S-(3-methylbutanoyl)dihydrolipoyllysine + Thiamin diphosphate (R07602, EC 1.2.4.4). Catalysed by 2-oxoisovalerate dehydrogenase E1 component subunit beta: PE062_06950.
Step 3: [Dihydrolipoyllysine-residue (2-methylpropanoyl)transferase] S-(3-methylbutanoyl)dihydrolipoyllysine <=> 3-Methylbutanoyl-CoA + Enzyme N6-(dihydrolipoyl)lysine. 3-Methylbutanoyl-CoA + Enzyme N6-(dihydrolipoyl)lysine <=> CoA + [Dihydrolipoyllysine-residue (2-methylpropanoyl)transferase] S-(3-methylbutanoyl)dihydrolipoyllysine (R04097, EC 2.3.1.168). Catalysed by 2-oxoisovalerate dehydrogenase E2 component (dihydrolipoyl transacylase): PE062_06955.
Step 4: Enzyme N6-(dihydrolipoyl)lysine <=> Enzyme N6-(lipoyl)lysine. Enzyme N6-(dihydrolipoyl)lysine + NAD+ <=> Enzyme N6-(lipoyl)lysine + NADH + H+ (R07618, EC 1.8.1.4). Catalysed by dihydrolipoyl dehydrogenase: PE062_09010, lpdA (PE062_21330).
Step 5: From the product of step 3: 3-Methylbutanoyl-CoA <=> 3-Methylcrotonyl-CoA. 3-Methylbutanoyl-CoA + FAD <=> 3-Methylcrotonyl-CoA + FADH2 (R04095, EC 1.3.8.7). Catalysed by acyl-CoA dehydrogenase: PE062_07645.
Step 6: 3-Methylcrotonyl-CoA <=> 3-Methylglutaconyl-CoA. Reaction R04138.
Step 7: 3-Methylglutaconyl-CoA <=> (S)-3-Hydroxy-3-methylglutaryl-CoA. Reaction R02085.
Step 8: (S)-3-Hydroxy-3-methylglutaryl-CoA <=> Acetoacetate. (S)-3-Hydroxy-3-methylglutaryl-CoA <=> Acetyl-CoA + Acetoacetate (R01360, EC 4.1.3.4). Catalysed by hydroxymethylglutaryl-CoA lyase: PE062_09900.

[UDP-MurNAc biosynthesis, Fru-6P => UDP-MurNAc (module M00995, complete in this genome)]
Step 1: D-Fructose 6-phosphate <=> D-Glucosamine 6-phosphate. L-Glutamine + D-Fructose 6-phosphate <=> L-Glutamate + D-Glucosamine 6-phosphate (R00768, EC 2.6.1.16). Catalysed by glutamine---fructose-6-phosphate transaminase (isomerizing): glmS (PE062_24970).
Step 2: D-Glucosamine 6-phosphate <=> alpha-D-Glucosamine 1-phosphate. alpha-D-Glucosamine 1-phosphate <=> D-Glucosamine 6-phosphate (R02060, EC 5.4.2.10). Catalysed by phosphoglucosamine mutase: glmM (PE062_16575).
Step 3: alpha-D-Glucosamine 1-phosphate <=> N-Acetyl-alpha-D-glucosamine 1-phosphate. Acetyl-CoA + alpha-D-Glucosamine 1-phosphate <=> CoA + N-Acetyl-alpha-D-glucosamine 1-phosphate (R05332, EC 2.3.1.157). Catalysed by bifunctional UDP-N-acetylglucosamine pyrophosphorylase / glucosamine-1-phosphate N-acetyltransferase: glmU (PE062_24945).
Step 4: N-Acetyl-alpha-D-glucosamine 1-phosphate <=> UDP-N-acetyl-alpha-D-glucosamine. UTP + N-Acetyl-alpha-D-glucosamine 1-phosphate <=> Diphosphate + UDP-N-acetyl-alpha-D-glucosamine (R00416, EC 2.7.7.23). Catalysed by bifunctional UDP-N-acetylglucosamine pyrophosphorylase / glucosamine-1-phosphate N-acetyltransferase: glmU.
Step 5: UDP-N-acetyl-alpha-D-glucosamine <=> UDP-N-acetyl-3-(1-carboxyvinyl)-D-glucosamine. Phosphoenolpyruvate + UDP-N-acetyl-alpha-D-glucosamine <=> UDP-N-acetyl-3-(1-carboxyvinyl)-D-glucosamine + Orthophosphate (R00660, EC 2.5.1.7). Catalysed by UDP-N-acetylglucosamine 1-carboxyvinyltransferase: PE062_11890, murA (PE062_24760).
Step 6: UDP-N-acetyl-3-(1-carboxyvinyl)-D-glucosamine <=> UDP-N-acetylmuramate. UDP-N-acetylmuramate + NAD+ <=> UDP-N-acetyl-3-(1-carboxyvinyl)-D-glucosamine + NADH + H+ (R03191, EC 1.3.1.98). Catalysed by UDP-N-acetylmuramate dehydrogenase: murB (PE062_01660). Alternatively: UDP-N-acetylmuramate + NADP+ <=> UDP-N-acetyl-3-(1-carboxyvinyl)-D-glucosamine + NADPH + H+ (R03192, EC 1.3.1.98). Catalysed by UDP-N-acetylmuramate dehydrogenase: murB.

[Methylcitrate cycle (module M00982, complete in this genome)]
Step 1: Oxaloacetate + Propanoyl-CoA <=> 2-Methylcitrate. 2-Methylcitrate + CoA <=> Propanoyl-CoA + Oxaloacetate + H2O (R00931, EC 2.3.3.5). Catalysed by 2-methylcitrate synthase: prpC (PE062_03355).
Step 2: 2-Methylcitrate <=> 2-Methyl-trans-aconitate. 2-Methylcitrate <=> 2-Methyl-trans-aconitate + H2O (R11263, EC 4.2.1.117). Catalysed by 2-methylcitrate dehydratase (2-methyl-trans-aconitate forming): acnD (PE062_20320).
Step 3: 2-Methyl-trans-aconitate <=> (Z)-But-2-ene-1,2,3-tricarboxylate (R11264, EC 5.3.3.-). Catalysed by 2-methylaconitate isomerase: prpF (PE062_20325).
Step 4: (Z)-But-2-ene-1,2,3-tricarboxylate <=> (2S,3R)-3-Hydroxybutane-1,2,3-tricarboxylate. (2S,3R)-3-Hydroxybutane-1,2,3-tricarboxylate <=> (Z)-But-2-ene-1,2,3-tricarboxylate + H2O (R04425, EC 4.2.1.99). Catalysed by aconitate hydratase 2 / 2-methylisocitrate dehydratase: acnB (PE062_14195); aconitate hydratase A / 2-methylisocitrate dehydratase: acnA (PE062_14220), acnA (PE062_17955).
Step 5: (2S,3R)-3-Hydroxybutane-1,2,3-tricarboxylate <=> Succinate. (2S,3R)-3-Hydroxybutane-1,2,3-tricarboxylate <=> Pyruvate + Succinate (R00409, EC 4.1.3.30). Catalysed by isocitrate/methylisocitrate lyase: aceA (PE062_13940); methylisocitrate lyase: prpB (PE062_03360).
Step 6: Succinate <=> Fumarate. Quinone + Succinate <=> Hydroquinone + Fumarate (R02164, EC 1.3.5.1). Catalysed by succinate dehydrogenase flavoprotein subunit: sdhA (PE062_03385); succinate dehydrogenase cytochrome b subunit: sdhC (PE062_03375); succinate dehydrogenase membrane anchor subunit: sdhD (PE062_03380); succinate dehydrogenase subunit D: PE062_18590.
Step 7: Fumarate <=> (S)-Malate. (S)-Malate <=> Fumarate + H2O (R01082, EC 4.2.1.2). Catalysed by fumarate hydratase, class II: fumC (PE062_01085).
Step 8: (S)-Malate <=> Oxaloacetate. Reaction R00342 or R00361.

[Shikimate pathway, phosphoenolpyruvate + erythrose-4P => chorismate (module M00022, complete in this genome)]
Step 1: Phosphoenolpyruvate + D-Erythrose 4-phosphate <=> 2-Dehydro-3-deoxy-D-arabino-heptonate 7-phosphate. Phosphoenolpyruvate + D-Erythrose 4-phosphate + H2O <=> 2-Dehydro-3-deoxy-D-arabino-heptonate 7-phosphate + Orthophosphate (R01826, EC 2.5.1.54). Catalysed by 3-deoxy-7-phosphoheptulonate synthase: aroG (PE062_04570), PE062_09520.
Step 2: 2-Dehydro-3-deoxy-D-arabino-heptonate 7-phosphate <=> 3-Dehydroquinate. 2-Dehydro-3-deoxy-D-arabino-heptonate 7-phosphate <=> 3-Dehydroquinate + Orthophosphate (R03083, EC 4.2.3.4). Catalysed by 3-dehydroquinate synthase: aroB (PE062_23235).
Step 3: 3-Dehydroquinate <=> 3-Dehydroshikimate. 3-Dehydroquinate <=> 3-Dehydroshikimate + H2O (R03084, EC 4.2.1.10). Catalysed by 3-dehydroquinate dehydratase II: aroQ (PE062_26690).
Step 4: 3-Dehydroshikimate <=> Shikimate. Shikimate + NADP+ <=> 3-Dehydroshikimate + NADPH + H+ (R02413, EC 1.1.1.25). Catalysed by shikimate dehydrogenase: aroE (PE062_26635).
Step 5: Shikimate <=> Shikimate 3-phosphate. Reaction R02412.
Step 6: Shikimate 3-phosphate <=> 5-O-(1-Carboxyvinyl)-3-phosphoshikimate. Phosphoenolpyruvate + Shikimate 3-phosphate <=> Orthophosphate + 5-O-(1-Carboxyvinyl)-3-phosphoshikimate (R03460, EC 2.5.1.19). Catalysed by 3-phosphoshikimate 1-carboxyvinyltransferase: aroA (PE062_03780).
Step 7: 5-O-(1-Carboxyvinyl)-3-phosphoshikimate <=> Chorismate. 5-O-(1-Carboxyvinyl)-3-phosphoshikimate <=> Chorismate + Orthophosphate (R01714, EC 4.2.3.5). Catalysed by chorismate synthase: aroC (PE062_05680).

[Ornithine biosynthesis, glutamate => ornithine (module M00028, complete in this genome)]
Step 1: L-Glutamate <=> N-Acetyl-L-glutamate. Acetyl-CoA + L-Glutamate <=> CoA + N-Acetyl-L-glutamate (R00259, EC 2.3.1.1). Catalysed by glutamate N-acetyltransferase / amino-acid N-acetyltransferase: argJ (PE062_26415); amino-acid N-acetyltransferase: argA (PE062_04985).
Step 2: N-Acetyl-L-glutamate <=> N-Acetyl-L-glutamate 5-phosphate. ATP + N-Acetyl-L-glutamate <=> ADP + N-Acetyl-L-glutamate 5-phosphate (R02649, EC 2.7.2.8). Catalysed by acetylglutamate kinase: argB (PE062_22265).
Step 3: N-Acetyl-L-glutamate 5-phosphate <=> N-Acetyl-L-glutamate 5-semialdehyde. N-Acetyl-L-glutamate 5-semialdehyde + Orthophosphate + NADP+ <=> N-Acetyl-L-glutamate 5-phosphate + NADPH + H+ (R03443, EC 1.2.1.38). Catalysed by N-acetyl-gamma-glutamyl-phosphate reductase: argC (PE062_10590), argC (PE062_26895).
Step 4: N-Acetyl-L-glutamate 5-semialdehyde <=> N-Acetylornithine. N-Acetylornithine + 2-Oxoglutarate <=> N-Acetyl-L-glutamate 5-semialdehyde + L-Glutamate (R02283, EC 2.6.1.11). Catalysed by acetylornithine/N-succinyldiaminopimelate aminotransferase: PE062_04875, PE062_24245.
Step 5: N-Acetylornithine <=> L-Ornithine. N-Acetylornithine + H2O <=> Acetate + L-Ornithine (R00669, EC 3.5.1.16). Catalysed by acetylornithine deacetylase: argE (PE062_02905). Alternatively: N-Acetylornithine + L-Glutamate <=> L-Ornithine + N-Acetyl-L-glutamate (R02282, EC 2.3.1.35). Catalysed by glutamate N-acetyltransferase / amino-acid N-acetyltransferase: argJ.

[Gluconeogenesis, oxaloacetate => fructose-6P (module M00003, complete in this genome)]
Step 1: Oxaloacetate <=> Phosphoenolpyruvate. Reaction R00431 or R00726 or R00341.
Step 2: Phosphoenolpyruvate <=> 2-Phospho-D-glycerate. 2-Phospho-D-glycerate <=> Phosphoenolpyruvate + H2O (R00658, EC 4.2.1.11). Catalysed by enolase 1/2/3: eno (PE062_03290).
Step 3: 2-Phospho-D-glycerate <=> 3-Phospho-D-glycerate (R01518, EC 5.4.2.11). Catalysed by 2,3-bisphosphoglycerate-dependent phosphoglycerate mutase: gpmA (PE062_21915); 2,3-bisphosphoglycerate-dependent phosphoglycerate mutase: PE062_16635.
Step 4: 3-Phospho-D-glycerate <=> 3-Phospho-D-glyceroyl phosphate. Reaction R01512.
Step 5: 3-Phospho-D-glyceroyl phosphate <=> D-Glyceraldehyde 3-phosphate. D-Glyceraldehyde 3-phosphate + Orthophosphate + NAD+ <=> 3-Phospho-D-glyceroyl phosphate + NADH + H+ (R01061, EC 1.2.1.12). Catalysed by glyceraldehyde 3-phosphate dehydrogenase (phosphorylating): gap (PE062_17095).
Step 6: D-Glyceraldehyde 3-phosphate <=> Glycerone phosphate (R01015, EC 5.3.1.1). Catalysed by triosephosphate isomerase (TIM): tpiA (PE062_02205).
Step 7: Glycerone phosphate + D-Glyceraldehyde 3-phosphate <=> D-Fructose 1,6-bisphosphate. D-Fructose 1,6-bisphosphate <=> Glycerone phosphate + D-Glyceraldehyde 3-phosphate (R01068, EC 4.1.2.13). Catalysed by fructose-bisphosphate aldolase, class II: fba (PE062_16930).
Step 8: D-Fructose 1,6-bisphosphate <=> D-Fructose 6-phosphate. D-Fructose 1,6-bisphosphate + H2O <=> D-Fructose 6-phosphate + Orthophosphate (R00762, EC 3.1.3.11). Catalysed by fructose-1,6-bisphosphatase I: PE062_04545.

[Histidine degradation, histidine => N-formiminoglutamate => glutamate (module M00045, complete in this genome)]
Step 1: L-Histidine <=> Urocanate. L-Histidine <=> Urocanate + Ammonia (R01168, EC 4.3.1.3). Catalysed by histidine ammonia-lyase: hutH (PE062_15440).
Step 2: Urocanate <=> 4-Imidazolone-5-propanoate. 4-Imidazolone-5-propanoate <=> Urocanate + H2O (R02914, EC 4.2.1.49). Catalysed by urocanate hydratase: hutU (PE062_15435).
Step 3: 4-Imidazolone-5-propanoate <=> N-Formimino-L-glutamate. 4-Imidazolone-5-propanoate + H2O <=> N-Formimino-L-glutamate (R02288, EC 3.5.2.7). Catalysed by imidazolonepropionase: hutI (PE062_15450).
Step 4: N-Formimino-L-glutamate <=> N-Formyl-L-glutamate. Reaction R02286.
Step 5: N-Formyl-L-glutamate <=> L-Glutamate. N-Formyl-L-glutamate + H2O <=> Formate + L-Glutamate (R00525, EC 3.5.1.68). Catalysed by N-formylglutamate deformylase: hutG (PE062_06780).
Alternative to steps 4-5: N-Formimino-L-glutamate <=> L-Glutamate. N-Formimino-L-glutamate + H2O <=> L-Glutamate + Formamide (R02285, EC 3.5.3.8). Catalysed by formiminoglutamase: hutG (PE062_07935).

[Glyoxylate cycle (module M00012, complete in this genome)]
Step 1: Acetyl-CoA + Oxaloacetate <=> Citrate. Citrate + CoA <=> Acetyl-CoA + H2O + Oxaloacetate (R00351, EC 2.3.3.5). Catalysed by 2-methylcitrate synthase: prpC.
Step 2: Citrate <=> cis-Aconitate. Citrate <=> cis-Aconitate + H2O (R01325, EC 4.2.1.3). Catalysed by aconitate hydratase 2 / 2-methylisocitrate dehydratase: acnB; aconitate hydratase A / 2-methylisocitrate dehydratase: acnA.
Step 3: cis-Aconitate <=> Isocitrate. Isocitrate <=> cis-Aconitate + H2O (R01900, EC 4.2.1.3). Catalysed by aconitate hydratase 2 / 2-methylisocitrate dehydratase: acnB; aconitate hydratase A / 2-methylisocitrate dehydratase: acnA.
Step 4: Isocitrate <=> Glyoxylate. Isocitrate <=> Succinate + Glyoxylate (R00479, EC 4.1.3.1). Catalysed by isocitrate/methylisocitrate lyase: aceA.
Step 5: Acetyl-CoA + Glyoxylate <=> (S)-Malate. (S)-Malate + CoA <=> Acetyl-CoA + H2O + Glyoxylate (R00472, EC 2.3.3.9). Catalysed by malate synthase: PE062_23105.
Step 6: (S)-Malate <=> Oxaloacetate. Reaction R00342.

[Pentose phosphate pathway, non-oxidative phase, fructose-6P => ribose-5P (module M00007, complete in this genome)]
Step 1: D-Fructose 6-phosphate + D-Glyceraldehyde 3-phosphate <=> D-Erythrose 4-phosphate + D-Xylulose 5-phosphate (R01067, EC 2.2.1.1). Catalysed by transketolase: PE062_16340.
Step 2: D-Erythrose 4-phosphate + D-Fructose 6-phosphate <=> Sedoheptulose 7-phosphate + D-Glyceraldehyde 3-phosphate. Sedoheptulose 7-phosphate + D-Glyceraldehyde 3-phosphate <=> D-Erythrose 4-phosphate + D-Fructose 6-phosphate (R08575, EC 2.2.1.2). Catalysed by transaldolase: tal (PE062_16655).
Step 3: Sedoheptulose 7-phosphate + D-Glyceraldehyde 3-phosphate <=> D-Ribose 5-phosphate + D-Xylulose 5-phosphate (R01641, EC 2.2.1.1). Catalysed by transketolase: PE062_16340.
Step 4: D-Xylulose 5-phosphate <=> D-Ribulose 5-phosphate. D-Ribulose 5-phosphate <=> D-Xylulose 5-phosphate (R01529, EC 5.1.3.1). Catalysed by ribulose-phosphate 3-epimerase: rpe (PE062_25725).
Step 5: D-Ribulose 5-phosphate <=> D-Ribose 5-phosphate. D-Ribose 5-phosphate <=> D-Ribulose 5-phosphate (R01056, EC 5.3.1.6). Catalysed by ribose 5-phosphate isomerase A: rpiA (PE062_04965).

[Molybdenum cofactor biosynthesis, GTP => molybdenum cofactor (module M00880, complete in this genome)]
Step 1: GTP <=> (8S)-3',8-Cyclo-7,8-dihydroguanosine 5'-triphosphate. GTP + S-Adenosyl-L-methionine + Reduced acceptor <=> (8S)-3',8-Cyclo-7,8-dihydroguanosine 5'-triphosphate + 5'-Deoxyadenosine + L-Methionine + Acceptor (R09394, EC 4.1.99.22). Catalysed by GTP 3',8-cyclase: moaA (PE062_11095), moaA (PE062_17375).
Step 2: (8S)-3',8-Cyclo-7,8-dihydroguanosine 5'-triphosphate <=> Precursor Z. (8S)-3',8-Cyclo-7,8-dihydroguanosine 5'-triphosphate + H2O <=> Precursor Z + Diphosphate (R11372, EC 4.6.1.17). Catalysed by cyclic pyranopterin monophosphate synthase: moaC (PE062_17345).
Step 3: Precursor Z <=> Molybdopterin. Precursor Z + 2 Thiocarboxy-[sulfur-carrier protein] <=> Molybdopterin + 2 Sulfur-carrier protein (R09395, EC 2.8.1.12). Catalysed by molybdopterin synthase catalytic subunit: PE062_17355.
Step 4: Molybdopterin <=> Adenylated molybdopterin. ATP + Molybdopterin <=> Diphosphate + Adenylated molybdopterin (R09726, EC 2.7.7.75). Catalysed by molybdopterin adenylyltransferase: moaB (PE062_17360); molybdopterin adenylyltransferase: mog (PE062_17005).
Step 5: Adenylated molybdopterin <=> Molybdoenzyme molybdenum cofactor. Adenylated molybdopterin + Molybdate <=> Molybdoenzyme molybdenum cofactor + AMP + H2O (R09735, EC 2.10.1.1). Catalysed by molybdopterin molybdotransferase: PE062_17365.

[Adenine ribonucleotide biosynthesis, IMP => ADP,ATP (module M00049, complete in this genome)]
Step 1: IMP <=> N6-(1,2-Dicarboxyethyl)-AMP. GTP + IMP + L-Aspartate <=> GDP + Orthophosphate + N6-(1,2-Dicarboxyethyl)-AMP (R01135, EC 6.3.4.4). Catalysed by adenylosuccinate synthase: PE062_05540.
Step 2: N6-(1,2-Dicarboxyethyl)-AMP <=> AMP. N6-(1,2-Dicarboxyethyl)-AMP <=> Fumarate + AMP (R01083, EC 4.3.2.2). Catalysed by adenylosuccinate lyase: purB.
Step 3: AMP <=> ADP. ATP + AMP <=> 2 ADP (R00127, EC 2.7.4.3). Catalysed by adenylate kinase: adk (PE062_12820).
Step 4: ADP <=> ATP. ATP + NDP <=> ADP + Nucleoside triphosphate (R00331, EC 2.7.4.6). Catalysed by nucleoside-diphosphate kinase: ndk (PE062_05470).

[ADP-LDmanHep biosynthesis, sedoheptulose-7P => ADP-LDmanHep (module M00064, complete in this genome)]
Step 1: Sedoheptulose 7-phosphate <=> D-glycero-beta-D-manno-Heptose 7-phosphate. Reaction R05645.
Step 2: D-glycero-beta-D-manno-Heptose 7-phosphate <=> D-glycero-beta-D-manno-Heptose 1,7-bisphosphate. ATP + D-glycero-beta-D-manno-Heptose 7-phosphate <=> ADP + D-glycero-beta-D-manno-Heptose 1,7-bisphosphate (R05646, EC 2.7.1.167). Catalysed by D-glycero-beta-D-manno-heptose-7-phosphate kinase: rfaE1 (PE062_03810).
Step 3: D-glycero-beta-D-manno-Heptose 1,7-bisphosphate <=> D-glycero-beta-D-manno-Heptose 1-phosphate. D-glycero-beta-D-manno-Heptose 1,7-bisphosphate + H2O <=> D-glycero-beta-D-manno-Heptose 1-phosphate + Orthophosphate (R05647, EC 3.1.3.82). Catalysed by D-glycero-D-manno-heptose 1,7-bisphosphate phosphatase: gmhB (PE062_00910).
Step 4: D-glycero-beta-D-manno-Heptose 1-phosphate <=> ADP-D-glycero-beta-D-manno-heptose. ATP + D-glycero-beta-D-manno-Heptose 1-phosphate <=> Diphosphate + ADP-D-glycero-beta-D-manno-heptose (R05644, EC 2.7.7.70). Catalysed by D-glycero-beta-D-manno-heptose 1-phosphate adenylyltransferase: PE062_26240.
Step 5: ADP-D-glycero-beta-D-manno-heptose <=> ADP-L-glycero-beta-D-manno-heptose (R05176, EC 5.1.3.20). Catalysed by ADP-L-glycero-D-manno-heptose 6-epimerase: rfaD (PE062_03815).

[Coenzyme A biosynthesis, pantothenate => CoA (module M00120, complete in this genome)]
Step 1: Pantothenate <=> D-4'-Phosphopantothenate. Reaction R03018.
Step 2: D-4'-Phosphopantothenate <=> (R)-4'-Phosphopantothenoyl-L-cysteine. CTP + D-4'-Phosphopantothenate + L-Cysteine <=> CMP + Diphosphate + (R)-4'-Phosphopantothenoyl-L-cysteine (R04231, EC 6.3.2.5). Catalysed by phosphopantothenoylcysteine decarboxylase / phosphopantothenate---cysteine ligase: coaBC (PE062_12565).
Step 3: (R)-4'-Phosphopantothenoyl-L-cysteine <=> Pantetheine 4'-phosphate. (R)-4'-Phosphopantothenoyl-L-cysteine <=> Pantetheine 4'-phosphate + CO2 (R03269, EC 4.1.1.36). Catalysed by phosphopantothenoylcysteine decarboxylase / phosphopantothenate---cysteine ligase: coaBC.
Step 4: Pantetheine 4'-phosphate <=> Dephospho-CoA. ATP + Pantetheine 4'-phosphate <=> Diphosphate + Dephospho-CoA (R03035, EC 2.7.7.3). Catalysed by pantetheine-phosphate adenylyltransferase: coaD (PE062_19555).
Step 5: Dephospho-CoA <=> CoA. ATP + Dephospho-CoA <=> ADP + CoA (R00130, EC 2.7.1.24). Catalysed by dephospho-CoA kinase: coaE (PE062_26370).

[Biotin biosynthesis, pimeloyl-ACP/CoA => biotin (module M00123, complete in this genome)]
Step 1: Pimeloyl-[acyl-carrier protein] <=> 8-Amino-7-oxononanoate. Pimeloyl-[acyl-carrier protein] + L-Alanine <=> 8-Amino-7-oxononanoate + Acyl-carrier protein + CO2 (R10124, EC 2.3.1.47). Catalysed by 8-amino-7-oxononanoate synthase: PE062_13905.
Step 2: New starting compound: Pimeloyl-CoA <=> 8-Amino-7-oxononanoate. Pimeloyl-CoA + L-Alanine <=> 8-Amino-7-oxononanoate + CoA + CO2 (R03210, EC 2.3.1.47). Catalysed by 8-amino-7-oxononanoate synthase: PE062_13905.
Step 3: 8-Amino-7-oxononanoate <=> 7,8-Diaminononanoate. Reaction R03231.
Step 4: 7,8-Diaminononanoate <=> Dethiobiotin. ATP + 7,8-Diaminononanoate + CO2 <=> ADP + Orthophosphate + Dethiobiotin (R03182, EC 6.3.3.3). Catalysed by dethiobiotin synthetase: bioD (PE062_13915).
Step 5: Dethiobiotin <=> Biotin. Dethiobiotin + Sulfur donor + 2 S-Adenosyl-L-methionine + 2 e- + 2 H+ <=> Biotin + 2 L-Methionine + 2 5'-Deoxyadenosine (R01078, EC 2.8.1.6). Catalysed by biotin synthase: bioB (PE062_17310).

[Glycine cleavage system (module M00621, complete in this genome)]
Step 1: Glycine + Lipoylprotein <=> [Protein]-S8-aminomethyldihydrolipoyllysine + CO2 (R03425, EC 1.4.4.2). Catalysed by glycine cleavage system P protein (glycine dehydrogenase): gcvP (PE062_19895).
Step 2: [Protein]-S8-aminomethyldihydrolipoyllysine + Tetrahydrofolate <=> Dihydrolipoylprotein + 5,10-Methylenetetrahydrofolate + Ammonia (R04125, EC 2.1.2.10). Catalysed by glycine cleavage system T protein (aminomethyltransferase): gcvT (PE062_19905).
Step 3: Dihydrolipoylprotein <=> Lipoylprotein. Dihydrolipoylprotein + NAD+ <=> Lipoylprotein + NADH + H+ (R03815, EC 1.8.1.4). Catalysed by dihydrolipoyl dehydrogenase: PE062_09010, lpdA.
Step 4: From the substrate of step 2: Glycine + Tetrahydrofolate <=> Ammonia + 5,10-Methylenetetrahydrofolate. Glycine + Tetrahydrofolate + NAD+ <=> 5,10-Methylenetetrahydrofolate + Ammonia + CO2 + NADH + H+ (R01221, EC 1.4.1.27). Catalysed by glycine cleavage system P protein (glycine dehydrogenase): gcvP; dihydrolipoyl dehydrogenase: PE062_09010, lpdA; glycine cleavage system T protein (aminomethyltransferase): gcvT; glycine cleavage system H protein: gcvH (PE062_19900).

[Dissimilatory nitrate reduction, nitrate => ammonia (module M00530, complete in this genome)]
Step 1: Nitrate <=> Nitrite. Nitrite + Acceptor + H2O <=> Nitrate + Reduced acceptor (R00798, EC 1.7.99.-). Catalysed by nitrate reductase / nitrite oxidoreductase, alpha subunit: PE062_11120; nitrate reductase / nitrite oxidoreductase, beta subunit: narH (PE062_11115); nitrate reductase gamma subunit: narI (PE062_11105); nitrate reductase (cytochrome): napA (PE062_06580). Alternatively: Nitrate + Hydroquinone <=> Nitrite + Quinone + H2O (R09497, EC 1.7.5.1). Catalysed by nitrate reductase / nitrite oxidoreductase, alpha subunit: PE062_11120; nitrate reductase / nitrite oxidoreductase, beta subunit: narH; nitrate reductase gamma subunit: narI. Alternatively: 2 Ferrocytochrome + Nitrate <=> 2 Ferricytochrome + Nitrite + H2O (R03071, EC 1.9.6.1). Catalysed by nitrate reductase (cytochrome): napA.
Step 2: Nitrite <=> Ammonia. Ammonia + 3 NAD+ + 2 H2O <=> Nitrite + 3 NADH + 3 H+ (R00787, EC 1.7.1.15). Catalysed by nitrite reductase (NADH) large subunit: nirB (PE062_12015); nitrite reductase (NADH) small subunit: nirD (PE062_12020).

[Lipoic acid biosynthesis, plants and bacteria, octanoyl-ACP => dihydrolipoyl-E2/H (module M00881, complete in this genome)]
Step 1: Octanoyl-[acp] <=> [Lipoyl-carrier protein E2]-N6-octanoyl-L-lysine. Octanoyl-[acp] + Lipoyl-carrier protein E2 <=> [Lipoyl-carrier protein E2]-N6-octanoyl-L-lysine + Acyl-carrier protein (R12427, EC 2.3.1.181). Catalysed by lipoyl(octanoyl) transferase: lipB (PE062_22840).
Step 2: [Lipoyl-carrier protein E2]-N6-octanoyl-L-lysine <=> Enzyme N6-(dihydrolipoyl)lysine. [Lipoyl-carrier protein E2]-N6-octanoyl-L-lysine + [Fe-S] cluster scaffold protein carrying a [4Fe-4S]2+ cluster + 2 S-Adenosyl-L-methionine + 2 Reduced [2Fe-2S] ferredoxin + 8 H+ <=> Enzyme N6-(dihydrolipoyl)lysine + [Fe-S] cluster scaffold protein + 2 Hydrogen sulfide + 4 Fe2+ + 2 L-Methionine + 2 5'-Deoxyadenosine + 2 Oxidized [2Fe-2S] ferredoxin (R12423, EC 2.8.1.8). Catalysed by lipoyl synthase: lipA (PE062_22825).
Step 3: From the substrate of step 1: Octanoyl-[acp] <=> [Glycine cleavage system H]-N6-octanoyl-L-lysine. Octanoyl-[acp] + Glycine cleavage system H <=> [Glycine cleavage system H]-N6-octanoyl-L-lysine + Acyl-carrier protein (R12428, EC 2.3.1.181). Catalysed by lipoyl(octanoyl) transferase: lipB.
Step 4: [Glycine cleavage system H]-N6-octanoyl-L-lysine <=> Dihydrolipoylprotein. [Glycine cleavage system H]-N6-octanoyl-L-lysine + [Fe-S] cluster scaffold protein carrying a [4Fe-4S]2+ cluster + 2 S-Adenosyl-L-methionine + 2 Reduced [2Fe-2S] ferredoxin + 8 H+ <=> Dihydrolipoylprotein + [Fe-S] cluster scaffold protein + 2 Hydrogen sulfide + 4 Fe2+ + 2 L-Methionine + 2 5'-Deoxyadenosine + 2 Oxidized [2Fe-2S] ferredoxin (R12424, EC 2.8.1.8). Catalysed by lipoyl synthase: lipA.

[Proline metabolism (module M00972, complete in this genome)]
Step 1: L-Ornithine <=> L-Glutamate 5-semialdehyde. L-Ornithine + 2-Oxoglutarate <=> L-Glutamate 5-semialdehyde + L-Glutamate (R00667, EC 2.6.1.13). Catalysed by ornithine--oxo-acid transaminase: rocD (PE062_09470).
Step 2: L-Glutamate 5-semialdehyde <=> (S)-1-Pyrroline-5-carboxylate. L-Glutamate 5-semialdehyde <=> (S)-1-Pyrroline-5-carboxylate + H2O (R03314). Non-enzymatic.
Step 3: (S)-1-Pyrroline-5-carboxylate <=> L-Proline. L-Proline + NAD+ <=> (S)-1-Pyrroline-5-carboxylate + NADH + H+ (R01248, EC 1.5.1.2). Catalysed by pyrroline-5-carboxylate reductase: proC (PE062_21095). Alternatively: L-Proline + NADP+ <=> (S)-1-Pyrroline-5-carboxylate + NADPH + H+ (R01251, EC 1.5.1.2). Catalysed by pyrroline-5-carboxylate reductase: proC.
Step 4: L-Proline <=> (S)-1-Pyrroline-5-carboxylate. L-Proline + Quinone <=> (S)-1-Pyrroline-5-carboxylate + Hydroquinone (R01253, EC 1.5.5.2). Catalysed by RHH-type transcriptional regulator, proline utilization regulon repressor / proline dehydrogenase / delta 1-pyrroline-5-carboxylate dehydrogenase: putA (PE062_12715).

[UDP-GalNAcA biosynthesis, UDP-GlcNAc => UDP-GalNAcA (module M01036, complete in this genome)]
Step 1: UDP-N-acetyl-alpha-D-glucosamine <=> UDP-N-acetyl-2-amino-2-deoxy-D-glucuronate. UDP-N-acetyl-alpha-D-glucosamine + 2 NAD+ + H2O <=> UDP-N-acetyl-2-amino-2-deoxy-D-glucuronate + 2 NADH + 2 H+ (R00421, EC 1.1.1.136). Catalysed by UDP-N-acetyl-D-glucosamine/UDP-N-acetyl-D-galactosamine dehydrogenase: tviB (PE062_19805).
Step 2: UDP-N-acetyl-2-amino-2-deoxy-D-glucuronate <=> UDP-N-acetyl-D-galactosaminuronic acid (R08706, EC 5.1.3.45). Catalysed by UDP-N-acetylglucosamine/UDP-N-acetyl-alpha-D-glucosaminouronate 4-epimerase: PE062_19800.
